FSW8-bin-2 (celawson87/reverseEcology): Histidine metabolism
Organism: an organism or community that the file does not name
14 reactions and 15 genes.
The model file names no subsystems; reactions are grouped by the subsystem or pathway that their identifiers have in BiGG, VMH, KEGG or MetaCyc, so a group may be only a fragment of its pathway.

1. 5-Amino-2-oxopentanoate:2-oxoglutarate aminotransferase (rxn02320_c), EC 2.6.1.9
   2-Oxoglutarate + L-histidinol-phosphate ⇌ L-Glutamate + imidazole acetol-phosphate  (cytosol)
   Genes: FSW8-bin-2_CDS_1588

2. N-Formimino-L-glutamate formiminohydrolase (rxn01639_c), EC 3.5.3.8
   L-Glutamate + Formamide → H2O + N-Formimino-L-glutamate  (cytosol)
   Genes: FSW8-bin-2_CDS_2501

3. 5-Formiminotetrahydrofolate:L-glutamate N-formiminotransferase (rxn01641_c), EC 2.1.2.5
   L-Glutamate + 5-Formiminotetrahydrofolate ⇌ Tetrahydrofolate + N-Formimino-L-glutamate  (cytosol)
   Genes: FSW8-bin-2_CDS_2284

4. 1 5 phospho D ribosyl ATP diphosphate phospho alpha D ribosyl transferase (rxn00789_c), EC 2.4.2.17
   ATP + PRPP → PPi + H+ + Phosphoribosyl-ATP  (cytosol)
   Genes: FSW8-bin-2_CDS_2280

5. Phosphoribosyl-ATP pyrophosphohydrolase (rxn02834_c), EC 3.6.1.31
   H2O + Phosphoribosyl-ATP → PPi + 2 H+ + Phosphoribosyl-AMP  (cytosol)
   Genes: FSW8-bin-2_CDS_2281 and FSW8-bin-2_CDS_1583

6. 1-(5-phospho-D-ribosyl)-AMP 1,6-hydrolase (rxn02835_c), EC 3.5.4.19
   H2O + Phosphoribosyl-AMP ⇌ phosphoribosylformiminoaicar-phosphate  (cytosol)
   Genes: FSW8-bin-2_CDS_2281 and FSW8-bin-2_CDS_1583

7. N 5 Phospho D ribosylformimino 5 amino 1 5 phospho D ribosyl 4 imidazolecarboxamide ketol isomerase (rxn03175_c), EC 5.3.1.16
   H+ + phosphoribosylformiminoaicar-phosphate ⇌ phosphoribulosylformimino-AICAR-phosphate  (cytosol)
   Genes: FSW8-bin-2_CDS_1585

8. Imidazole-glycerol-3-phosphate synthase (rxn03135_c), EC 2.4.2.-, 4.1.3.-, 4.3.2.10
   L-Glutamine + phosphoribulosylformimino-AICAR-phosphate → L-Glutamate + 2 H+ + D-erythro-imidazol-glycerol-phosphate + AICAR  (cytosol)
   Genes: FSW8-bin-2_CDS_1586 and FSW8-bin-2_CDS_1584

9. D-erythro-1-(Imidazol-4-yl)glycerol 3-phosphate hydro-lyase (rxn02473_c), EC 4.2.1.19
   D-erythro-imidazol-glycerol-phosphate → H2O + imidazole acetol-phosphate  (cytosol)
   Genes: FSW8-bin-2_CDS_1587

10. L-Histidinol-phosphate phosphohydrolase (rxn02160_c), EC 3.1.3.15
   H2O + L-histidinol-phosphate → Phosphate + L-Histidinol  (cytosol)
   Genes: FSW8-bin-2_CDS_1855

11. L-Histidinol:NAD+ oxidoreductase (rxn02159_c), EC 1.1.1.23
   NAD + L-Histidinol ⇌ NADH + H+ + L-Histidinal  (cytosol)
   Genes: FSW8-bin-2_CDS_1589 or FSW8-bin-2_CDS_1589

12. L-Histidinal:NAD+ oxidoreductase (rxn00863_c), EC 1.1.1.23
   H2O + NAD + L-Histidinal → NADH + 2 H+ + L-Histidine  (cytosol)
   Genes: FSW8-bin-2_CDS_1589 or FSW8-bin-2_CDS_1589

13. L histidine carboxy lyase histamine forming (rxn00866_c), EC 4.1.1.22, 4.1.1.28
   H+ + L-Histidine ⇌ CO2 + Histamine  (cytosol)
   Genes: FSW8-bin-2_CDS_1789

14. Imidazole acetaldehyde:NAD+ oxidoreductase (rxn02853_c), EC 1.2.1.3
   H2O + NAD + Imidazole acetaldehyde → NADH + 2 H+ + 4-Imidazoleacetate  (cytosol)
   Genes: FSW8-bin-2_CDS_2083 or FSW8-bin-2_CDS_2015